SRR22360819_bin.13 (ParkinsonLab/Chicken_microbiome): genome-scale metabolic model of an organism or community that the file does not name
File Borkfalkia_sp944368795_corn_gapFilled_adapted.xml in the GitHub repository ParkinsonLab/Chicken_microbiome.
SRR22360819_bin.13_corn_absorbed_2fibre_gapFilled-adapt

The model has 921 reactions, 853 metabolites and 148 genes. Metabolites by compartment: cytosol 724, extracellular space 125, periplasm 4.

Subsystems (reactions, genes):
- Reactions with no subsystem: 386, 25
- Exchange and demand reactions: 127, 0
- streptorubin B biosynthesis: 46, 4
- palmitate biosynthesis II (type II fatty acid synthase): 45, 5
- stearate biosynthesis II (bacteria and plants): 45, 5
- palmitoleate biosynthesis I (from (5Z)-dodec-5-enoate): 45, 5
- mycolate biosynthesis: 45, 4
- fatty acid elongation -- saturated: 44, 4
- (5Z)-dodecenoate biosynthesis I: 44, 4
- 8-amino-7-oxononanoate biosynthesis I: 44, 4
- gondoate biosynthesis (anaerobic): 44, 4
- oleate biosynthesis IV (anaerobic): 44, 4
- (5Z)-dodecenoate biosynthesis II: 44, 4
- anteiso-branched-chain fatty acid biosynthesis: 37, 6
- odd iso-branched-chain fatty acid biosynthesis: 37, 6
- even iso-branched-chain fatty acid biosynthesis: 37, 6
- cis-vaccenate biosynthesis: 34, 5
- formaldehyde assimilation II (assimilatory RuMP Cycle): 33, 4
- PWY-8279: 31, 4
- stearate biosynthesis IV: 31, 4
- melibiose degradation: 30, 1
- MUC-GLYCAN DEG: 30, 1
- ethanol degradation II: 29, 3
- glycolysis III (from glucose): 27, 5
- glycolysis I (from glucose 6-phosphate): 27, 5
- methylglyoxal degradation III: 26, 1
- 8-amino-7-oxononanoate biosynthesis IV: 26, 2
- octane oxidation: 25, 1
- hypotaurine degradation: 25, 1
- aromatic biogenic amine degradation (bacteria): 25, 1
- limonene degradation IV (anaerobic): 25, 1
- 1,3-propanediol biosynthesis (engineered): 24, 3
- glycolysis II (from fructose 6-phosphate): 23, 4
- palmitate biosynthesis I (type I fatty acid synthase): 23, 5
- Bifidobacterium shunt: 22, 6
- BIFIDOSHUNT2: 22, 6
- guanine and guanosine salvage II: 19, 2
- pentose phosphate pathway (non-oxidative branch) II: 19, 3
- Calvin-Benson-Bassham cycle: 19, 4
- pentose phosphate pathway (non-oxidative branch): 13, 2
- heterolactic fermentation: 12, 6
- PWY-8427: 12, 1
- TCA cycle IV (2-oxoglutarate decarboxylase): 11, 4
- gluconeogenesis I: 11, 3
- pentose phosphate pathway (partial): 11, 2
- L-histidine biosynthesis: 11, 7
- mandelate degradation I: 11, 1
- adenine salvage: 10, 2
- fatty acid biosynthesis initiation I: 9, 2
- partial TCA cycle (obligate autotrophs): 8, 2
- methylaspartate cycle: 8, 2
- TCA cycle V (2-oxoglutarate synthase): 8, 2
- TCA cycle VII (acetate-producers): 8, 2
- TCA cycle VI (Helicobacter): 8, 2
- TCA cycle I (prokaryotic): 8, 2
- L-lysine biosynthesis VI: 8, 5
- m-cresol degradation: 8, 1
- 2,5-xylenol and 3,5-xylenol degradation: 8, 1
- tRNA charging: 8, 8
- adenine and adenosine salvage III: 7, 1
- guanine and guanosine salvage: 7, 1
- reductive TCA cycle I: 7, 1
- L-aspartate degradation I: 7, 2
- L-aspartate biosynthesis: 7, 2
- L-glutamate degradation II: 7, 2
- sulfolactate degradation III: 7, 2
- (R)-cysteate degradation: 7, 2
- TCA cycle VIII (Chlamydia): 7, 2
- L-lysine biosynthesis I: 7, 4
- L-lysine biosynthesis II: 7, 4
- UDP-N-acetyl-D-glucosamine biosynthesis I: 7, 3
- L-leucine biosynthesis: 7, 3
- adenine and adenosine salvage II: 6, 2
- L-isoleucine biosynthesis V: 6, 2
- L-lysine biosynthesis III: 6, 3
- L-cysteine biosynthesis I: 6, 2
- L-tryptophan degradation V (side chain pathway): 6, 2
- sucrose degradation III (sucrose invertase): 6, 4
- L-isoleucine biosynthesis IV: 6, 2
- N10-formyl-tetrahydrofolate biosynthesis: 6, 3
- 1,3-dimethylbenzene degradation to 3-methylbenzoate: 6, 1
- 1,4-dimethylbenzene degradation to 4-methylbenzoate: 6, 1
- 3-chlorotoluene degradation II: 6, 1
- D-phenylglycine degradation: 6, 1
- toluene degradation to benzoate: 6, 1
- D-galacturonate degradation I: 6, 2
- inulin degradation: 6, 3
- UMP biosynthesis I: 5, 4
- UMP biosynthesis II: 5, 4
- UMP biosynthesis III: 5, 4
- L-lysine biosynthesis V: 5, 3
- glycogen degradation I: 5, 4
- folate transformations I: 5, 4
- 3-methylbutanol biosynthesis (engineered): 5, 3
- adenine and adenosine salvage I: 4, 1
- (aminomethyl)phosphonate degradation: 4, 1
- glyphosate degradation III: 4, 1
- reductive glycine pathway of autotrophic CO2 fixation: 4, 3
- NAD de novo biosynthesis I (from aspartate): 4, 2
- L-homoserine biosynthesis: 4, 2
- THRBIOSYN-GS: 4, 2
- coenzyme B biosynthesis: 4, 1
- sucrose degradation II (sucrose synthase): 4, 1
- sucrose degradation IV (sucrose phosphorylase): 4, 1
- GDP-mannose biosynthesis: 4, 1
- starch biosynthesis: 4, 1
- 1,5-anhydrofructose degradation: 4, 1
- sucrose biosynthesis III: 4, 1
- formaldehyde oxidation I: 4, 1
- butanol and isobutanol biosynthesis (engineered): 4, 2
- L-valine degradation II: 4, 2
- sedoheptulose bisphosphate bypass: 4, 0
- beta-D-glucuronide and D-glucuronate degradation: 4, 1
- pectin degradation II: 4, 1
- L-arabinose degradation I: 4, 2
- bile acids deconjugation: 4, 1
- methylerythritol phosphate pathway I: 4, 3
- methylerythritol phosphate pathway II: 4, 3
- glycogen degradation II: 4, 1
- iso-bile acids biosynthesis I: 4, 1
- bile acids 3-O-epimerization: 4, 1
- superoxide radicals degradation: 3, 1
- PWY2: 3, 1
- adenosine ribonucleotides de novo biosynthesis: 3, 3
- acetate conversion to acetyl-CoA: 3, 1
- cis-genanyl-CoA degradation: 3, 1
- PWY-8328: 3, 1
- L-arginine biosynthesis II (acetyl cycle): 3, 2
- L-asparagine biosynthesis I: 3, 2
- L-asparagine biosynthesis III (tRNA-dependent): 3, 2
- L-arginine biosynthesis III (via N-acetyl-L-citrulline): 3, 2
- ppGpp biosynthesis: 3, 2
- dipicolinate biosynthesis: 3, 2
- L-phenylalanine degradation II (anaerobic): 3, 2
- L-phenylalanine biosynthesis I: 3, 2
- L-phenylalanine degradation VI (Stickland reaction): 3, 2
- CMP-legionaminate biosynthesis I: 3, 2
- 2-methylcitrate cycle I: 3, 1
- beta-alanine biosynthesis II: 3, 1
- 2-methylcitrate cycle II: 3, 1
- acrylate degradation II: 3, 1
- folate polyglutamylation: 3, 3
- formaldehyde assimilation I (serine pathway): 3, 1
- photorespiration II: 3, 1
- L-alanine biosynthesis I: 3, 1
- L-isoleucine degradation I: 3, 1
- L-isoleucine biosynthesis I (from threonine): 3, 1
- L-leucine degradation I: 3, 1
- L-isoleucine biosynthesis II: 3, 1
- L-isoleucine biosynthesis III: 3, 1
- L-leucine degradation IV (Stickland reaction): 3, 1
- L-valine degradation III (oxidative Stickland reaction): 3, 1
- PWY-8184: 3, 1
- L-leucine degradation V (oxidative Stickland reaction): 3, 1
- L-valine degradation I: 3, 1
- L-valine biosynthesis: 3, 1
- Entner-Doudoroff pathway III (semi-phosphorylative): 3, 1
- 4-deoxy-L-threo-hex-4-enopyranuronate degradation: 3, 2
- D-fructuronate degradation: 3, 3
- 3,6-anhydro-alpha-L-galactopyranose degradation: 3, 2
- maltose degradation: 3, 1
- spermidine biosynthesis I: 3, 1
- trehalose degradation IV: 3, 1
- cyanide degradation: 3, 1
- phosphopantothenate biosynthesis I: 3, 1
- thiazole component of thiamine diphosphate biosynthesis II: 3, 2
- thiazole component of thiamine diphosphate biosynthesis I: 3, 2
- THIAZOLE-SYN-GS1: 3, 2
- L-ascorbate biosynthesis VI (engineered pathway): 3, 1
- kojibiose degradation: 3, 1
- polyphosphate metabolism: 2, 1
- L-arginine biosynthesis IV (archaebacteria): 2, 2
- ectoine biosynthesis: 2, 1
- spermidine biosynthesis II: 2, 1
- norspermidine biosynthesis: 2, 1
- grixazone biosynthesis: 2, 1
- L-methionine biosynthesis IV: 2, 1
- platensimycin biosynthesis: 2, 1
- cremeomycin biosynthesis: 2, 1
- PWY-6559-2: 2, 1
- L-arginine degradation IV (arginine decarboxylase/agmatine deiminase pathway): 2, 2
- putrescine biosynthesis II: 2, 2
- UTP and CTP de novo biosynthesis: 2, 1
- UTP and CTP dephosphorylation II: 2, 1
- UTP and CTP dephosphorylation I: 2, 1
- L-tyrosine degradation II: 2, 2
- 4-hydroxyphenylpyruvate biosynthesis: 2, 2
- L-tyrosine degradation IV (to 4-methylphenol): 2, 2
- L-tyrosine degradation V (Stickland reaction): 2, 2
- indole-3-acetate biosynthesis VI (bacteria): 2, 2
- L-tryptophan degradation IV (via indole-3-lactate): 2, 2
- L-tyrosine degradation I: 2, 2
- L-tyrosine biosynthesis I: 2, 2
- PWY-8017-2: 2, 2
- pyruvate fermentation to lactate: 2, 1
- (S)-lactate fermentation to propanoate, acetate and hydrogen: 2, 1
- PWY-8086-GS: 2, 1
- putrescine degradation I: 2, 1
- L-lysine degradation I: 2, 1
- putrescine degradation IV: 2, 1
- putrescine degradation V: 2, 1
- L-lysine degradation X: 2, 1
- glycine biosynthesis I: 2, 1
- glycine betaine degradation I: 2, 1
- purine nucleobases degradation II (anaerobic): 2, 1
- glycine betaine degradation III: 2, 1
- L-methionine biosynthesis I: 2, 1
- anthranilate degradation III (anaerobic): 2, 1
- anthranilate degradation II (aerobic): 2, 1
- 2-heptyl-3-hydroxy-4(1H)-quinolone biosynthesis: 2, 1
- 4-hydroxy-2(1H)-quinolone biosynthesis: 2, 1
- aurachin RE biosynthesis: 2, 1
- aurachin A, B, C and D biosynthesis: 2, 1
- xanthine and xanthosine salvage: 2, 1
- 4-hydroxymandelate degradation: 2, 0
- 4-nitrotoluene degradation I: 2, 2
- p-cymene degradation to p-cumate: 2, 2
- (-)-dehydrodiconiferyl alcohol degradation: 2, 2
- alginate degradation: 2, 1
- 2-deoxy-D-glucose 6-phosphate degradation: 2, 1
- chorismate biosynthesis from 3-dehydroquinate: 2, 2
- NAD salvage pathway I (PNC VI cycle): 2, 1
- L-tyrosine biosynthesis II: 2, 3
- L-phenylalanine biosynthesis II: 2, 3
- L-tyrosine biosynthesis III: 2, 3
- 3-dehydroquinate biosynthesis I: 2, 2
- fructose degradation: 2, 2
- pyrimidine deoxyribonucleotides de novo biosynthesis I: 2, 1
- pyrimidine deoxyribonucleotides de novo biosynthesis II: 2, 1
- pyrimidine deoxyribonucleosides salvage: 2, 1
- pyrimidine deoxyribonucleotides biosynthesis from CTP: 2, 1
- 1,2-propanediol biosynthesis from lactate (engineered): 2, 1
- PEPTIDOGLYCANSYN-PWY2: 2, 1
- L-alanine biosynthesis III: 2, 1
- molybdopterin biosynthesis: 2, 1
- [2Fe-2S] iron-sulfur cluster biosynthesis: 2, 1
- tRNA-uridine 2-thiolation and selenation (bacteria): 2, 1
- bis(guanylyl molybdopterin) cofactor sulfurylation: 2, 1
- cytidylyl molybdenum cofactor sulfurylation: 2, 1
- ISOBILE-BIOSYN: 2, 1
- glycolate and glyoxylate degradation I: 1, 2
- ammonia assimilation cycle III: 1, 1
- L-glutamine degradation I: 1, 1
- L-glutamate biosynthesis I: 1, 1
- glutaminyl-tRNAgln biosynthesis via transamidation: 1, 1
- L-ornithine biosynthesis I: 1, 1
- trans-4-hydroxy-L-proline degradation II: 1, 1
- L-arabinose degradation III: 1, 1
- D-galacturonate degradation II: 1, 1
- D-galactarate degradation II: 1, 1
- D-glucarate degradation II: 1, 1
- D-glucuronate degradation II: 1, 1
- L-lyxonate degradation: 1, 1
- D-xylose degradation V: 1, 1
- glyoxylate cycle: 1, 1
- glycine biosynthesis III: 1, 1
- L-asparagine biosynthesis II: 1, 2
- L-arginine degradation X (arginine monooxygenase pathway): 1, 1
- arginine dependent acid resistance: 1, 1
- L-arginine degradation III (arginine decarboxylase/agmatinase pathway): 1, 1
- putrescine biosynthesis I: 1, 1
- spermidine biosynthesis III: 1, 1
- D-cycloserine biosynthesis: 1, 1
- L-cysteine biosynthesis VII (from S-sulfo-L-cysteine): 1, 1
- L-homophenylalanine biosynthesis: 1, 2
- glycerol degradation I: 1, 1
- L-cysteine degradation III: 1, 2
- reductive acetyl coenzyme A pathway I (homoacetogenic bacteria): 1, 2
- formate assimilation into 5,10-methylenetetrahydrofolate: 1, 2
- LWP-GS: 1, 2
- ethanol degradation I: 1, 1
- acetylene degradation: 1, 1
- ethanolamine utilization: 1, 1
- pyruvate fermentation to ethanol I: 1, 1
- pyruvate fermentation to ethanol II: 1, 1
- pyruvate fermentation to ethanol III: 1, 1
- (S)-propane-1,2-diol degradation: 1, 1
- pyruvate fermentation to isobutanol (engineered): 1, 1
- pyruvate fermentation to butanol I: 1, 1
- ethylene glycol biosynthesis (engineered): 1, 1
- erythritol biosynthesis I: 1, 1
- urea cycle: 1, 1
- benzoate degradation II (aerobic and anaerobic): 1, 1
- purine deoxyribonucleosides salvage: 1, 1
- L-lysine degradation V: 1, 2
- peptidoglycan recycling I: 1, 1
- phenylacetate degradation I (aerobic): 1, 2
- phenylacetate degradation II (anaerobic): 1, 2
- dTDP-L-rhamnose biosynthesis: 1, 1
- dTDP-D-forosamine biosynthesis: 1, 1
- dTDP-D-desosamine biosynthesis: 1, 1
- dTDP-3-acetamido-alpha-D-fucose biosynthesis: 1, 1
- dTDP-D-olivose, dTDP-D-oliose and dTDP-D-mycarose biosynthesis: 1, 1
- dTDP-L-olivose biosynthesis: 1, 1
- dTDP-L-mycarose biosynthesis: 1, 1
- dTDP-L-megosamine biosynthesis: 1, 1
- dTDP-4-O-demethyl-beta-L-noviose biosynthesis: 1, 1
- dTDP-D-beta-fucofuranose biosynthesis: 1, 1
- dTDP-N-acetylthomosamine biosynthesis: 1, 1
- dTDP-N-acetylviosamine biosynthesis: 1, 1
- dTDP-3-acetamido-3,6-dideoxy-alpha-D-glucose biosynthesis: 1, 1
- dTDP-6-deoxy-alpha-D-allose biosynthesis: 1, 1
- dTDP-alpha-D-mycaminose biosynthesis: 1, 1
- dTDP-beta-L-4-epi-vancosamine biosynthesis: 1, 1
- dTDP-beta-L-digitoxose biosynthesis: 1, 1
- dTDP-D-ravidosamine and dTDP-4-acetyl-D-ravidosamine biosynthesis: 1, 1
- dTDP-L-daunosamine biosynthesis: 1, 1
- dTDP-sibirosamine biosynthesis: 1, 1
- spermine biosynthesis: 1, 1
- galactitol degradation: 1, 2
- lactose and galactose degradation I: 1, 2
- N-acetyl-D-galactosamine degradation: 1, 2
- D-galactosamine and N-acetyl-D-galactosamine degradation: 1, 2
- D-arabinose degradation I: 1, 1
- fucose degradation: 1, 1
- NAD biosynthesis from 2-amino-3-carboxymuconate semialdehyde: 1, 1
- NAD de novo biosynthesis IV (anaerobic): 1, 1
- NAD de novo biosynthesis III: 1, 1
- chondroitin sulfate degradation I (bacterial): 1, 1
- pyridoxal 5'-phosphate biosynthesis I: 1, 1
- sulfoacetaldehyde degradation I: 1, 2
- sulfolactate degradation II: 1, 2
- L-lyxose degradation: 1, 1
- L-ascorbate degradation I (bacterial, anaerobic): 1, 1
- L-ascorbate degradation II (bacterial, aerobic): 1, 1
- molybdenum cofactor biosynthesis: 1, 1
- arsenate detoxification III (mycothiol): 1, 3
- arsenate detoxification II: 1, 3
- roxarsone degradation I: 1, 3
- arsenate detoxification I: 1, 3
- L-homocysteine biosynthesis: 1, 1
- S-methyl-5-thio-alpha-D-ribose 1-phosphate degradation II: 1, 1
- S-methyl-5-thio-alpha-D-ribose 1-phosphate degradation III: 1, 1
- queuosine biosynthesis: 1, 1
- queuosine biosynthesis III (queuosine salvage): 1, 1
- acyl-[acyl-carrier protein] thioesterase pathway: 1, 1
- palmitoleate biosynthesis II (plants and bacteria): 1, 1
- bacterial bioluminescence: 1, 1
- mycobacterial sulfolipid biosynthesis: 1, 1
- biotin-carboxyl carrier protein assembly: 1, 1
- 3-hydroxypropanoate cycle: 1, 1
- glyoxylate assimilation: 1, 1
- trans-lycopene biosynthesis II (oxygenic phototrophs and green sulfur bacteria): 1, 1
- pyruvate to cytochrome bo oxidase electron transfer: 1, 1
- pyruvate to cytochrome bd oxidase electron transfer: 1, 1
- L-arginine degradation IX (arginine:pyruvate transaminase pathway): 1, 2
- S-adenosyl-L-methionine cycle II: 1, 1
- S-adenosyl-L-methionine salvage I: 1, 1
- PWY-6151-GS: 1, 1
- Dummy subsystem: 1, 1

Biomass reaction Bacterial Gram-positive biomass reaction: 36.5026 H2O + 41.3099 ATP + 0.00516549 CoA + 0.302882 L-Glutamine + 0.302882 L-Glutamate + 0.00516549 NADP + 0.172125 L-Aspartate + 0.31049 L-Alanine + 0.475007 Glycine + 0.0652348 GTP + 0.375631 L-Lysine + 0.172125 L-Asparagine + 0.224428 L-Arginine + 0.0434226 UTP + 0.0401911 CTP + 0.25153 L-Serine + 0.00516549 TPP + 0.0632392 L-Tryptophan + 0.204458 L-Phenylalanine + 0.00516549 NAD + 0.128856 L-Tyrosine + 0.0660921 L-Cysteine + 0.00516549 Tetrahydrofolate + 0.00516549 10-Formyltetrahydrofolate + 0.00516549 5-Methyltetrahydrofolate + 0.131709 L-Methionine + 0.403209 L-Leucine + 0.0950965 L-Histidine + 0.357087 L-Valine + 0.00516549 Putrescine + 0.00516549 Spermidine + 0.313819 L-Isoleucine + 0.00729432 Sulfate + 0.00729432 Mn2+ + 0.00729432 Zn2+ + 0.186865 L-Proline + 0.00729432 Co2+ + 0.21682 L-Threonine + 0.00729432 fe3 + 0.00516549 ACP + 0.00729432 Ca2+ + 0.00729432 Cu2+ + 0.00729432 Fe2+ + 0.00729432 K+ + 0.00729432 Cl- + 0.00729432 Mg + 0.0142772 dATP + 0.0142772 TTP + 0.02779 dGTP + 0.02779 dCTP + 0.00516549 GSH + 0.00516549 S-Adenosyl-L-methionine + 0.00516549 FAD + 0.00516549 Pyridoxal phosphate + 0.00516549 Riboflavin + 0.00516549 Heme + 0.00516549 Calomide + 0.00516549 Siroheme + 0.00868944 Phosphatidylglycerol dioctadecanoyl + 0.00868944 Stearoylcardiolipin (B. subtilis) + 0.00868944 Diisoheptadecanoylphosphatidylglycerol + 0.00868944 Isoheptadecanoylcardiolipin (B. subtilis) + 0.00868944 Dianteisoheptadecanoylphosphatidylglycerol + 0.00868944 Anteisoheptadecanoylcardiolipin (B. subtilis) + 0.00868944 phosphatidylethanolamine dioctadecanoyl + 0.00868944 Dianteisoheptadecanoylphosphatidylethanolamine + 0.00868944 Diisoheptadecanoylphosphatidylethanolamine + 0.00189231 Bactoprenyl diphosphate + 0.00189231 tcam + 0.00189231 Peptidoglycan polymer (n subunits) + 0.00189231 glycerol teichoic acid (n=45), linked, unsubstituted + 0.00189231 glycerol teichoic acid (n=45), linked, D-ala substituted + 0.00189231 glycerol teichoic acid (n=45), linked, glucose substituted + 0.00189231 Stearoyllipoteichoic acid (n=24), linked, unsubstituted + 0.00189231 Isoheptadecanoyllipoteichoic acid (n=24), linked, unsubstituted + 0.00189231 Anteisoheptadecanoyllipoteichoic acid (n=24), linked, unsubstituted + 0.00189231 Stearoyllipoteichoic acid (n=24), linked, glucose substituted + 0.00189231 Isoheptadecanoyllipoteichoic acid (n=24), linked, glucose substituted + 0.00189231 Anteisoheptadecanoyllipoteichoic acid (n=24), linked, glucose substituted + 0.00189231 Stearoyllipoteichoic acid (n=24), linked, N-acetyl-D-glucosamine + 0.00189231 Isoheptadecanoyllipoteichoic acid (n=24), linked, N-acetyl-D-glucosamine + 0.00189231 Anteisoheptadecanoyllipoteichoic acid (n=24), linked, N-acetyl-D-glucosamine + 0.00189231 Stearoyllipoteichoic acid (n=24), linked, D-alanine substituted + 0.00189231 Isoheptadecanoyllipoteichoic acid (n=24), linked, D-alanine substituted + 0.00189231 Anteisoheptadecanoyllipoteichoic acid (n=24), linked, D-alanine substituted => 41.257 H+ + 41.257 ADP + 0.285898 PPi + 41.2497 Phosphate + 0.00516549 apo-ACP + 0.00516549 Dimethylbenzimidazole + 0.00516549 Cobinamide + 0.00756924 Peptidoglycan polymer (n-1 subunits) + Biomass